One subsystem of iCHO_K1_used (KontoravdiLab/Bilevel-strain-design), a genome-scale metabolic model of an organism or community that the file does not name: 10 reactions and 8 genes.

- 2 5-Amino-4-oxopentanoate → proton + 2 H2O + Porphobilinogen in the cytosol. porphobilinogen synthase (EC 4.2.1.24), encoded by 100752314.
- H2O + 4 Porphobilinogen → 4 Ammonium + Hydroxymethylbilane in the cytosol. hydroxymethylbilane synthase (EC 2.5.1.61, 4.3.1.8), encoded by 100757819.
- Hydroxymethylbilane → H2O + Uroporphyrinogen III in the cytosol. uroporphyrinogen-III synthase (EC 4.2.1.75), encoded by 100757472.
- 4 proton + Uroporphyrinogen III → 4 CO2 + Coproporphyrinogen III in the cytosol. uroporphyrinogen decarboxylase (uroporphyrinogen III) (EC 4.1.1.37), encoded by 100753284.
- O2 + 2 proton + Coproporphyrinogen III → 2 H2O + 2 CO2 + Protoporphyrinogen IX in the cytosol. coproporphyrinogen oxidase (O2 required) (EC 1.3.3.3), encoded by 100772187.
- Protoporphyrinogen IX [cytosol] ⇌ Protoporphyrinogen IX [mitochondrion]. protoporphyrinogen IX mitochondrial transport, no gene assigned.
- 3 O2 + 2 Protoporphyrinogen IX → 6 H2O + 2 Protoporphyrin in the mitochondrion. protoporphyrinogen oxidase, mitochondrial (EC 1.3.3.4), encoded by 100767777.
- Protoporphyrin + Fe2+ → 2 proton + Protoheme in the mitochondrion. Ferrochelatase, mitochondrial (EC 4.99.1.1), encoded by 100764152.
- L-ascorbate + 2 Fe3+ → 2 proton + 2 Fe2+ + dehydroascorbic acid in the extracellular space. Fe(III) reduction (ascorbate), encoded by 100767807.
- 5-Amino-4-oxopentanoate [cytosol] ⇌ 5-Amino-4-oxopentanoate [mitochondrion]. 5-Aminolevulinate mitochondrial transport, no gene assigned.

Subsystem: HEME SYNTHESIS